One subsystem of AGORA2 Escherichia coli TA271, a genome-scale metabolic model of Escherichia coli TA271, version 2.01: 12 reactions and 9 genes.

- ATP + 5-Phospho-alpha-D-ribose 1-diphosphate -> Diphosphate + 1-(5-Phosphoribosyl)-ATP in the cytosol. ATP phosphoribosyltransferase (EC 2.4.2.17), encoded by 656443.3.2716_1.peg.
- H2O + 1-(5-Phosphoribosyl)-ATP -> H+ + Diphosphate + 1-(5-Phosphoribosyl)-AMP in the cytosol. phosphoribosyl-ATP pyrophosphatase (EC 3.6.1.31), encoded by 656443.3.2723_5_4.peg.
- H2O + 1-(5-Phosphoribosyl)-AMP -> 1-(5-Phosphoribosyl)-5-[(5-phosphoribosylamino)methylideneamino]imidazole-4-carboxamide in the cytosol. phosphoribosyl-AMP cyclohydrolase (EC 3.5.4.19), encoded by 656443.3.2723_5_4.peg.
- 1-(5-Phosphoribosyl)-5-[(5-phosphoribosylamino)methylideneamino]imidazole-4-carboxamide <-> 5-[(5-phospho-1-deoxyribulos-1-ylamino)methylideneamino]-1-(5-phosphoribosyl)imidazole-4-carboxamide in the cytosol. 1-(5-phosphoribosyl)-5-[(5-phosphoribosylamino)methylideneamino)imidazole-4-carboxamide isomerase (EC 5.3.1.16), encoded by 656443.3.2721_6.peg.
- L-glutamine + 5-[(5-phospho-1-deoxyribulos-1-ylamino)methylideneamino]-1-(5-phosphoribosyl)imidazole-4-carboxamide -> 5-Amino-1-(5-Phospho-D-ribosyl)imidazole-4-carboxamide + D-erythro-1-(Imidazol-4-yl)glycerol 3-phosphate + L-glutamate + H+ in the cytosol. Imidazole-glycerol-3-phosphate synthase (EC 2.4.2.-), encoded by 656443.3.2720_7.peg.
- D-erythro-1-(Imidazol-4-yl)glycerol 3-phosphate -> H2O + 3-(Imidazol-4-yl)-2-oxopropyl phosphate in the cytosol. imidazoleglycerol-phosphate dehydratase (EC 4.2.1.19), encoded by 656443.3.2719_11_8.peg.
- 2-Oxoglutarate + L-Histidinol phosphate <-> L-glutamate + 3-(Imidazol-4-yl)-2-oxopropyl phosphate in the cytosol. Histidinol-phosphate aminotransferase (EC 2.6.1.9), encoded by 656443.3.2718_9.peg.
- H2O + L-Histidinol phosphate -> L-Histidinol + phosphate in the cytosol. histidinol-phosphatase (EC 3.1.3.15), encoded by 656443.3.2719_11_8.peg.
- H2O + L-Histidinol + 2 NAD+ -> 3 H+ + L-histidine + 2 NADH in the cytosol. histidinol dehydrogenase (EC 1.1.1.23), encoded by 656443.3.2717_15.peg.
- L-Histidinol + NAD+ <-> H+ + L-Histidinal + NADH in the cytosol. L-histidinol:NAD+ oxidoreductase, encoded by ECLG_RS11565.
- H2O + L-Histidinal + NAD+ -> 2 H+ + L-histidine + NADH in the cytosol. L-histidinal:NAD+ oxidoreductase, encoded by ECLG_RS11565.
- H2O + Indole-3-acetamide -> indole-3-acetate + Ammonium in the cytosol. iad[c] amidohydrolase (EC 3.5.1.4), encoded by ECLG_RS20935.

Genes: 656443.3.2716_1.peg, 656443.3.2717_15.peg, ECLG_RS11565, 656443.3.2719_11_8.peg, 656443.3.2718_9.peg, 656443.3.2720_7.peg, ECLG_RS20935, 656443.3.2723_5_4.peg, 656443.3.2721_6.peg

Subsystem: Histidine metabolism